Cysteine and methionine metabolism in Lacticaseibacillus rhamnosus
Subsystem of Lactobacillus rhamnosus strain Lrh1 (Tjmoutinho/Lactobacillus), a genome-scale metabolic model of Lacticaseibacillus rhamnosus. It holds 9 reactions and 15 genes.
The model file names no subsystems; reactions are grouped by the subsystem or pathway that their identifiers have in BiGG, VMH, KEGG or MetaCyc, so a group may be only a fragment of its pathway.

1. Methylthioadenosine methylthioribohydrolase, EC 3.2.2.16, 3.2.2.9
   H2O + 5-Methylthioadenosine <-> Adenine + 5-Methylthio-D-ribose  (cytosol)
   Genes: (47715_._149_._peg_._2967 or 47715_._149_._peg_._589 or 47715_._149_._peg_._590) and (47715_._149_._peg_._2967 or 47715_._149_._peg_._589 or 47715_._149_._peg_._590)

2. S-Adenosyl-L-homocysteine homocysteinylribohydrolase, EC 3.2.2.9
   H2O + S-Adenosyl-homocysteine <-> Adenine + S-Ribosylhomocysteine  (cytosol)
   Genes: (47715_._149_._peg_._2967 or 47715_._149_._peg_._589 or 47715_._149_._peg_._590) and (47715_._149_._peg_._2967 or 47715_._149_._peg_._589 or 47715_._149_._peg_._590)

3. 5-Methyltetrahydropteroyltri-L-glutamate:L-homocysteine S-methyltransferase, EC 2.1.1.14
   Homocysteine + 5-Methyltetrahydropteroyltri-L-glutamate <-> L-Methionine + Tetrahydropteroyltri-L-glutamate  (cytosol)
   Genes: 47715_._149_._peg_._880

4. ATP:L-methionine S-adenosyltransferase, EC 2.5.1.6
   H2O + ATP + L-Methionine -> Phosphate + PPi + S-Adenosyl-L-methionine + H+  (cytosol)
   Genes: 47715_._149_._peg_._1032

5. 2-keto-4-methylthiobutyrate transamination, EC 2.6.1.5, 2.6.1.57
   L-Glutamate + 4-methylthio 2-oxobutyrate <-> 2-Oxoglutarate + L-Methionine  (cytosol)
   Genes: 47715_._149_._peg_._2377

6. 3-Mercaptolactate:NAD+ oxidoreductase, EC 1.1.1.27
   NAD + 3-Mercaptolactate <-> NADH + H+ + Mercaptopyruvate  (cytosol)
   Genes: 47715_._149_._peg_._1056 or 47715_._149_._peg_._1362 or 47715_._149_._peg_._1386 or 47715_._149_._peg_._269

7. Succinyl-CoA:L-homoserine O-succinyltransferase, EC 2.3.1.46
   Succinyl-CoA + L-Homoserine -> CoA + O-Succinyl-L-homoserine  (cytosol)
   Genes: 47715_._149_._peg_._2894

8. O3-acetyl-L-serine:hydrogen-sulfide 2-amino-2-carboxyethyltransferase, EC 2.5.1.47, 2.5.1.65
   H2S + O-Acetyl-L-serine -> Acetate + L-Cysteine  (cytosol)
   Genes: 47715_._149_._peg_._2086 or 47715_._149_._peg_._2893

9. L-Cysteine hydrogen-sulfide-lyase (deaminating; pyruvate-forming), EC 4.1.99.1, 4.4.1.1, 4.4.1.28
   H2O + L-Cysteine -> NH3 + Pyruvate + H+ + H2S  (cytosol)
   Genes: 47715_._149_._peg_._2082 or 47715_._149_._peg_._3175